# Amino sugar and nucleotide sugar metabolism - Mycobacterium sp. MOTT36Y
KEGG pathway mmm00520
Organism: Mycobacterium sp. MOTT36Y (Prokaryotes > Bacteria > Actinomycetota > Mycobacterium)
Projected from a reference pathway through KEGG orthologs, so not all of it need apply to this organism.
Class: Metabolism > Glycan biosynthesis and metabolism

UDP-MurNAc biosynthesis, Fru-6P => UDP-MurNAc (module M00995, complete in this genome)
1) D-Fructose 6-phosphate => D-Glucosamine 6-phosphate. L-Glutamine + D-Fructose 6-phosphate <=> L-Glutamate + D-Glucosamine 6-phosphate (R00768, EC 2.6.1.16). Catalysed by glutamine---fructose-6-phosphate transaminase (isomerizing): W7S_21305.
2) D-Glucosamine 6-phosphate <=> alpha-D-Glucosamine 1-phosphate. alpha-D-Glucosamine 1-phosphate <=> D-Glucosamine 6-phosphate (R02060, EC 5.4.2.10). Catalysed by phosphoglucosamine mutase: glmM (W7S_21340).
3) alpha-D-Glucosamine 1-phosphate => N-Acetyl-alpha-D-glucosamine 1-phosphate. Acetyl-CoA + alpha-D-Glucosamine 1-phosphate <=> CoA + N-Acetyl-alpha-D-glucosamine 1-phosphate (R05332, EC 2.3.1.157). Catalysed by bifunctional UDP-N-acetylglucosamine pyrophosphorylase / glucosamine-1-phosphate N-acetyltransferase: glmU (W7S_05195).
4) N-Acetyl-alpha-D-glucosamine 1-phosphate => UDP-N-acetyl-alpha-D-glucosamine. UTP + N-Acetyl-alpha-D-glucosamine 1-phosphate <=> Diphosphate + UDP-N-acetyl-alpha-D-glucosamine (R00416, EC 2.7.7.23). Catalysed by bifunctional UDP-N-acetylglucosamine pyrophosphorylase / glucosamine-1-phosphate N-acetyltransferase: glmU.
5) UDP-N-acetyl-alpha-D-glucosamine => UDP-N-acetyl-3-(1-carboxyvinyl)-D-glucosamine. Phosphoenolpyruvate + UDP-N-acetyl-alpha-D-glucosamine <=> UDP-N-acetyl-3-(1-carboxyvinyl)-D-glucosamine + Orthophosphate (R00660, EC 2.5.1.7). Catalysed by UDP-N-acetylglucosamine 1-carboxyvinyltransferase: W7S_06660.
6) UDP-N-acetyl-3-(1-carboxyvinyl)-D-glucosamine => UDP-N-acetylmuramate. UDP-N-acetylmuramate + NAD+ <=> UDP-N-acetyl-3-(1-carboxyvinyl)-D-glucosamine + NADH + H+ (R03191, EC 1.3.1.98). Catalysed by UDP-N-acetylmuramate dehydrogenase: murB (W7S_22925). Alternatively: UDP-N-acetylmuramate + NADP+ <=> UDP-N-acetyl-3-(1-carboxyvinyl)-D-glucosamine + NADPH + H+ (R03192, EC 1.3.1.98). Catalysed by UDP-N-acetylmuramate dehydrogenase: murB.

UDP-Glc biosynthesis, Glc => UDP-Glc (module M00549, complete in this genome)
1) alpha-D-Glucose => alpha-D-Glucose 6-phosphate. ATP + alpha-D-Glucose <=> ADP + alpha-D-Glucose 6-phosphate (R01786, EC 2.7.1.2). Catalysed by glucokinase: W7S_22185. Alternatively: Polyphosphate + alpha-D-Glucose <=> Polyphosphate + alpha-D-Glucose 6-phosphate (R02189, EC 2.7.1.63). Catalysed by polyphosphate glucokinase: W7S_17130.
2) alpha-D-Glucose 6-phosphate <=> D-Glucose 1-phosphate. D-Glucose 1-phosphate <=> alpha-D-Glucose 6-phosphate (R00959, EC 5.4.2.2). Catalysed by phosphoglucomutase: W7S_19050.
3) D-Glucose 1-phosphate <=> UDP-glucose. UTP + D-Glucose 1-phosphate <=> Diphosphate + UDP-glucose (R00289, EC 2.7.7.9). Catalysed by UTP--glucose-1-phosphate uridylyltransferase: W7S_04805.

GDP-Man biosynthesis, Fru-6P => GDP-Man (module M01000, complete in this genome)
1) D-Fructose 6-phosphate <=> D-Mannose 6-phosphate. D-Mannose 6-phosphate <=> D-Fructose 6-phosphate (R00772, EC 5.3.1.8). Catalysed by mannose-6-phosphate isomerase: W7S_20355.
2) D-Mannose 6-phosphate <=> D-Mannose 1-phosphate (R01818, EC 5.4.2.8). Catalysed by phosphomannomutase: manB (W7S_20365), W7S_20715.
3) D-Mannose 1-phosphate <=> GDP-mannose. GTP + D-Mannose 1-phosphate <=> Diphosphate + GDP-mannose (R00885, EC 2.7.7.13). Catalysed by mannose-1-phosphate guanylyltransferase: W7S_20405.

UDP-Gal biosynthesis, Gal => UDP-Gal (module M00554, complete in this genome)
1) alpha-D-Galactose => alpha-D-Galactose 1-phosphate. ATP + alpha-D-Galactose <=> ADP + alpha-D-Galactose 1-phosphate (R01092, EC 2.7.1.6). Catalysed by galactokinase: W7S_22390.
2) alpha-D-Galactose 1-phosphate <=> UDP-alpha-D-galactose. UDP-glucose + alpha-D-Galactose 1-phosphate <=> D-Glucose 1-phosphate + UDP-alpha-D-galactose (R00955, EC 2.7.7.12). Catalysed by UDPglucose--hexose-1-phosphate uridylyltransferase: W7S_22395.

UDP-GlcA/GalA biosynthesis, UDP-Glc => UDP-GlcA => UDP-GalA (module M00999, complete in this genome)
1) UDP-glucose => UDP-glucuronate. UDP-glucose + H2O + 2 NAD+ <=> UDP-glucuronate + 2 NADH + 2 H+ (R00286, EC 1.1.1.22). Catalysed by UDPglucose 6-dehydrogenase: W7S_23735.
2) UDP-glucuronate <=> UDP-D-galacturonate (R01385, EC 5.1.3.6). Catalysed by UDP-glucuronate 4-epimerase: W7S_03855, W7S_12615.

UDP-Galf biosynthesis, UDP-Glc => UDP-Galf (module M01004, complete in this genome)
1) UDP-glucose <=> UDP-alpha-D-galactose (R00291, EC 5.1.3.2). Catalysed by UDP-glucose 4-epimerase: W7S_02120, W7S_17960, W7S_18530, W7S_22845.
2) UDP-alpha-D-galactose <=> UDP-alpha-D-galactofuranose (R00505, EC 5.4.99.9). Catalysed by UDP-galactopyranose mutase: W7S_01050.

Further reactions
- N-Acetyl-D-glucosamine 6-phosphate => D-Glucosamine 6-phosphate. N-Acetyl-D-glucosamine 6-phosphate + H2O <=> D-Glucosamine 6-phosphate + Acetate (R02059, EC 3.5.1.25). Catalysed by N-acetylglucosamine-6-phosphate deacetylase: W7S_20830.
- Chitobiose => N-Acetyl-D-glucosamine. Chitobiose + H2O <=> 2 N-Acetyl-D-glucosamine (R00022, EC 3.2.1.52). Catalysed by beta-N-acetylhexosaminidase: W7S_24200.
- alpha-D-Glucose 6-phosphate <=> beta-D-Fructose 6-phosphate (R02740, EC 5.3.1.9). Catalysed by glucose-6-phosphate isomerase: pgi (W7S_04640).
- alpha-D-Glucose 6-phosphate <=> D-Fructose 6-phosphate (R13199, EC 5.3.1.9). Catalysed by glucose-6-phosphate isomerase: pgi.
- D-Glucose 1-phosphate <=> ADP-glucose. ATP + D-Glucose 1-phosphate <=> Diphosphate + ADP-glucose (R00948, EC 2.7.7.27). Catalysed by glucose-1-phosphate adenylyltransferase: glgC (W7S_06170).
- D-Glucose 1-phosphate => dTDP-glucose. dTTP + D-Glucose 1-phosphate <=> Diphosphate + dTDP-glucose (R02328, EC 2.7.7.24). Catalysed by glucose-1-phosphate thymidylyltransferase: W7S_23705.
- UDP-L-arabinose <=> UDP-L-arabinofuranose (R09009, EC 5.4.99.9). Catalysed by UDP-galactopyranose mutase: W7S_01050.
- D-Fructose => D-Fructose 6-phosphate. ATP + D-Fructose <=> ADP + D-Fructose 6-phosphate (R00760, EC 2.7.1.4). Catalysed by fructokinase: W7S_04580.

Modules complete in this genome
- UDP-Glc biosynthesis, Glc => UDP-Glc (M00549)
- UDP-Gal biosynthesis, Gal => UDP-Gal (M00554)
- UDP-GlcNAc biosynthesis, prokaryotes, Fru-6P => UDP-GlcNAc (M00909)
- UDP-MurNAc biosynthesis, Fru-6P => UDP-MurNAc (M00995)
- UDP-GlcA/GalA biosynthesis, UDP-Glc => UDP-GlcA => UDP-GalA (M00999)
- UDP-Galf biosynthesis, UDP-Glc => UDP-Galf (M01004)
- GDP-Man biosynthesis, Fru-6P => GDP-Man (M01000)
